Microcystis_aeruginosa_PCC_9807_net_KBase_model (jackmeersman/ComputationalBiologyResearch): Valine, leucine and isoleucine degradation
Organism: Microcystis aeruginosa PCC 9807
5 reactions and 3 genes.
The model file names no subsystems; reactions are grouped by the subsystem or pathway that their identifiers have in BiGG, VMH, KEGG or MetaCyc, so a group may be only a fragment of its pathway.

reaction | equation | compartment | EC | gene rule | PMID
rxn01575_c0: L-Isoleucine:2-oxoglutarate aminotransferase | 2-Oxoglutarate + L-Isoleucine <=> L-Glutamate + 3MOP | cytosol_0 | 2.6.1.42 | kb|g.24954.CDS.1987 | -
rxn00903_c0: L-Valine:2-oxoglutarate aminotransferase | 2-Oxoglutarate + L-Valine <=> L-Glutamate + 3-Methyl-2-oxobutanoate | cytosol_0 | 2.6.1.42, 2.6.1.6 | kb|g.24954.CDS.1987 | -
rxn00806_c0: L-Leucine:2-oxoglutarate aminotransferase | 2-Oxoglutarate + L-Leucine <=> L-Glutamate + 4MOP | cytosol_0 | 2.6.1.42, 2.6.1.6, 2.6.1.67 | kb|g.24954.CDS.1987 | -
rxn00807_c0: (2S)-alpha-Leucine 2,3-aminomutase | L-Leucine <=> L-beta-Leucine | cytosol_0 | 5.4.3.7 | kb|g.24954.CDS.124 | -
rxn00676_c0: acetyl CoA propanoyl CoA 2 C acetyltransferase | Acetyl-CoA + Propionyl-CoA <=> CoA + 2-Methylacetoacetyl-CoA | cytosol_0 | 2.3.1.16, 2.3.1.9 | kb|g.24954.CDS.4433 | -

Genes: kb|g.24954.CDS.1987, kb|g.24954.CDS.124, kb|g.24954.CDS.4433